Glycerophospholipid metabolism in Saccharomyces cerevisiae S288C
Subsystem of Results_151012_ethanol_0.25_iMM904_NADcorrected_1127_FTHFLm_YPEtoh_g_m_n_c (tlawrence3/Tasmanian-Devil), a genome-scale metabolic model of Saccharomyces cerevisiae S288C. It holds 6 reactions and 6 genes.
The model file names no subsystems; reactions are grouped by the subsystem or pathway that their identifiers have in BiGG, VMH, KEGG or MetaCyc, so a group may be only a fragment of its pathway.

1. Ethanolamine kinase, EC 2.7.1.82
   Ethanolamine -> Ethanolamine_phosphate  (cytosol)
   Genes: EKI1

2. Phosphoethanolamine cytidyltransferase, EC 2.7.7.14
   CMP + Ethanolamine_phosphate -> CDPethanolamine  (cytosol)
   Genes: ECT1

3. Glycerol 3 phosphate dehydrogenase  NAD, EC 1.1.1.8, 1.1.1.94
   Dihydroxyacetone_phosphate -> Glycerol 3 phosphate  (cytosol)
   Genes: GPD1

4. Glycerophosphodiester phosphodiesterase (Glycerophosphocholine), EC 3.1.4.2, 3.1.4.46
   sn Glycero 3 phosphocholine -> Choline + Glycerol 3 phosphate  (cytosol)
   Genes: GDE1

5. Choline kinase, EC 2.7.1.32
   Choline -> Choline_phosphate  (cytosol)
   Genes: CKI1

6. Choline phosphate cytididyltransferase, EC 2.7.7.15
   Choline_phosphate + CMP -> CDPcholine  (cytosol)
   Genes: PCT1

Genes: PCT1, CKI1, EKI1, GPD1, GDE1, ECT1